Cardiolipin Biosynthesis CL(i-13:0/i-21:0/22:0/25:0) (PW507887)

Organism: Homo sapiens
Category: Metabolic

Summary:
Cardiolipin (CL) is an important component of the inner mitochondrial membrane where it constitutes about 20% of the total lipid composition. It is essential for the optimal function of numerous enzymes that are involved in mitochondrial energy metabolism (Wikipedia). Cardiolipin biosynthesis occurs mainly in the mitochondria, but there also exists an alternative synthesis route for CDP-diacylglycerol that takes place in the endoplasmic reticulum. This second route may supplement this pathway. All membrane-localized enzymes are coloured dark green in the image. First, dihydroxyacetone phosphate (or glycerone phosphate) from glycolysis is used by the cytosolic enzyme glycerol-3-phosphate dehydrogenase [NAD(+)] to synthesize sn-glycerol 3-phosphate. Second, the mitochondrial outer membrane enzyme glycerol-3-phosphate acyltransferase esterifies an acyl-group to the sn-1 position of sn-glycerol 3-phosphate to form 1-acyl-sn-glycerol 3-phosphate (lysophosphatidic acid or LPA). Third, the enzyme 1-acyl-sn-glycerol-3-phosphate acyltransferase converts LPA into phosphatidic acid (PA or 1,2-diacyl-sn-glycerol 3-phosphate) by esterifying an acyl-group to the sn-2 position of the glycerol backbone. PA is then transferred to the inner mitochondrial membrane to continue cardiolipin synthesis. Fourth, magnesium-dependent phosphatidate cytidylyltransferase catalyzes the conversion of PA into CDP-diacylglycerol. Fifth, CDP-diacylglycerol--glycerol-3-phosphate 3-phosphatidyltransferase synthesizes phosphatidylglycerophosphate (PGP). Sixth, phosphatidylglycerophosphatase and protein-tyrosine phosphatase dephosphorylates PGP to form phosphatidylglycerol (PG). Last, cardiolipin synthase catalyzes the synthesis of cardiolipin by transferring a phosphatidyl group from a second CDP-diacylglycerol to PG. It requires a divalent metal cation cofactor.

Proteins:
Glycerol-3-phosphate dehydrogenase [NAD(+)], cytoplasmic (GPD1, P21695); 1-Acyl-sn-glycerol-3-phosphate acyltransferase epsilon (AGPAT5, Q9NUQ2); Phosphatidate cytidylyltransferase 2 (CDS2, O95674); CDP-diacylglycerol--glycerol-3-phosphate 3-phosphatidyltransferase, mitochondrial (PGS1, Q32NB8); Phosphatidylglycerophosphatase and protein-tyrosine phosphatase 1 (PTPMT1, Q8WUK0); Cardiolipin synthase (CRLS1, Q9UJA2); Glycerol-3-phosphate acyltransferase

Genes in the diagram:
GPAM

Metabolites:
CDP-DG(22:0/25:0); CDP-DG(i-13:0/i-21:0); Coenzyme A; Cytidine monophosphate; Cytidine triphosphate; Dihydroxyacetone phosphate; Glycerol 3-phosphate; Hydrogen Ion; Isoheneicosanoyl-CoA; Isotridecanoyl-CoA; LysoPA(i-13:0/0:0); NAD; NADH; PA(i-13:0/i-21:0); PG(16:0/16:0); PGP(i-13:0/i-21:0); Phosphate; Pyrophosphate; Water

Reactions among these elements:
1. Dihydroxyacetone phosphate + NADH => Glycerol 3-phosphate + NAD; enzyme: Glycerol-3-phosphate dehydrogenase [NAD(+)], cytoplasmic (GPD1)
2. Isotridecanoyl-CoA + Glycerol 3-phosphate => Coenzyme A + LysoPA(i-13:0/0:0); enzyme: Glycerol-3-phosphate acyltransferase (GPAM)
3. LysoPA(i-13:0/0:0) + Isoheneicosanoyl-CoA => PA(i-13:0/i-21:0) + Coenzyme A; enzyme: 1-Acyl-sn-glycerol-3-phosphate acyltransferase epsilon (AGPAT5)
4. Cytidine triphosphate + PA(i-13:0/i-21:0) => Pyrophosphate + CDP-DG(i-13:0/i-21:0); enzyme: Phosphatidate cytidylyltransferase 2 (CDS2)
5. CDP-DG(i-13:0/i-21:0) + Glycerol 3-phosphate => PGP(i-13:0/i-21:0) + Cytidine monophosphate; enzyme: CDP-diacylglycerol--glycerol-3-phosphate 3-phosphatidyltransferase, mitochondrial (PGS1)

References:
PMID 16678169, PMID 21173190, PMID 22409430, PMID 18238778